Odoribacter_splanchnicus_1651_6_DSM_20712 (opencobra/cobratoolbox): Reactions with no subsystem
Organism: Odoribacter splanchnicus
1 reaction.

reaction | equation | compartment | EC | gene rule | PMID
biomass345 | 0.0030965 NADP+ + 35.5403 H2O + 0.21909 L-glutamate(1-) + 0.0030965 acyl carrier protein + 0.0030965 CoA + 0.0030965 NAD+ + 40.1102 ATP + 0.13541 GTP + 0.0030965 Thiamine diphosphate + 0.21909 L-glutamine + 0.016021 dTTP + 0.084104 CTP + 0.016021 dATP + 0.016021 dCTP + 0.016021 dGTP + 0.0030965 Adenosylcobalamin + 0.20083 L-aspartate(1-) + 0.42793 L-alanine + 0.0030965 Putrescine + 0.0030965 10-Formyltetrahydrofolate + 0.0030965 5,6,7,8-Tetrahydrofolate + 0.50987 Glycine + 0.079264 L-histidine + 0.37539 L-leucine + 0.21107 L-threonine + 0.0030965 S-Adenosyl-L-methionine + 0.0030965 2-Demethylmenaquinone 8 + 0.0030965 Menaquinone 8 + 0.076146 L-cysteine + 0.2467 L-argininium(1+) + 0.20083 L-asparagine + 0.1278 L-methionine + 0.0030965 calcium(2+) + 0.0030965 potassium + 0.010648 Phosphatidylglycerol (dioctadecanoyl, n-C18:0) + 0.010648 cardiolipin (tetraoctadecanoyl, n-C18:0) + 0.010648 Phosphatidylglycerol (14-methyl-hexadecanoyl, anteiso-C17) + 0.010648 cardiolipin (14-methyl-hexadecanoyl, anteiso-C17) + 0.010648 Phosphatidylglycerol (15-methyl-hexadecanoyl, iso-C17) + 0.010648 cardiolipin (15-methyl-hexadecanoyl, iso-C17) + 0.0030965 Co2+ + 0.090832 UTP + 0.0030965 Ubiquinone-8 + 0.0030965 Cu2+ + 0.28544 L-lysinium(1+) + 0.0030965 Fe2+ + 0.0030965 Fe3+ + 0.0030965 FAD + 0.0030965 Reduced glutathione + 0.17946 L-serine + 0.15452 L-phenylalanine + 0.18435 L-proline + 0.12068 L-tyrosine + 0.0030965 Protoheme + 0.025011 core oligosaccharide lipid A + 0.2418 L-isoleucine + 0.0030965 5-Methyltetrahydrofolate + 0.0030965 magnesium + 0.0030965 Mn2+ + 0.025011 Undecaprenyl diphosphate + 0.025011 Peptidoglycan polymer (n subunits) + 0.010648 phosphatidylethanolamine (dioctadecanoyl, n-C18:0) + 0.0030965 Pyridoxal 5'-phosphate + 0.010648 Phosphatidylethanolamine (14-methyl-hexadecanoyl, anteiso-C17) + 0.010648 Phosphatidylethanolamine (15-methyl-hexadecanoyl, iso-C17) + 0.0030965 Riboflavin + 0.0030965 sulfate + 0.0030965 Siroheme + 0.0030965 Spermidine + 0.047202 L-tryptophan + 0.35223 L-valine + 0.0030965 Zinc + DNA replication + Protein biosynthesis + 0.0030965 Chloride + RNA transcription => 40 H+ + 39.9969 phosphate + 0.4846 Diphosphate + 40 ADP + 0.0030965 apoprotein + 0.0030965 Cobinamide + Produced biomass + 0.0030965 5,6-Dimethylbenzimidazole + 0.025011 Peptidoglycan polymer (n-1 subunits) | cytosol | - | - | -